One subsystem of AGORA2 Streptococcus intermedius BA1, a genome-scale metabolic model of Streptococcus intermedius BA1, version 2.01: 5 reactions and 7 genes.

reaction | equation | compartment | EC | gene rule | PMID
formimidoylglutamase | N-Formimidoyl-L-glutamate + Water + proton -> Formamide + L-glutamate | cytosol | 3.5.3.8 | D593_RS00190 | -
Histidine Decarboxylase | proton + L-histidine -> Carbon dioxide + Histamine | cytosol | 4.1.1.22, 4.1.1.28 | D593_RS03290 or WP_009568391.1 | -
histidinol-phosphatase | Water + L-Histidinol phosphate -> L-Histidinol + hydrogenphosphate | cytosol | 3.1.3.15 | 1248420.3.249_11.peg or 1248420.3.840_11.peg | -
N-Formyl-L-aspartate amidohydrolase | Water + N-Formyl-L-aspartate <-> L-aspartate + Formate | cytosol | - | D593_RS07235 | -
Urocanase | Water + Urocanate -> 4-Imidazolone-5-propanoate | cytosol | 4.2.1.49 | WP_009567925.1 | -

Subsystem: Histidine metabolism